One subsystem of EMBL GEMs Streptococcus parauberis KCTC 11537, a genome-scale metabolic model of Streptococcus parauberis KCTC 11537: 3 reactions and 2 genes.
The model file names no subsystems; reactions are grouped by the subsystem or pathway that their identifiers have in BiGG, VMH, KEGG or MetaCyc, so a group may be only a fragment of its pathway.

- L-Alanine + H2O + Nicotinamide adenine dinucleotide → H+ + Nicotinamide adenine dinucleotide - reduced + Ammonium + Pyruvate in the cytosol. L-alanine dehydrogenase (EC 1.4.1.1), encoded by WP_003107160.1.
- Glyceraldehyde 3-phosphate + L-Glutamine + Alpha-D-Ribose 5-phosphate → L-Glutamate + H+ + 3 H2O + Phosphate + Pyridoxal 5'-phosphate in the cytosol. Pyridoxal-5-phosphate synthase, no gene assigned.
- N2-Acetyl-L-ornithine + L-Glutamate ⇌ N-Acetyl-L-glutamate + Ornithine in the cytosol. Ornithine transacetylase (EC 2.3.1.35), encoded by WP_013793927.1.

Subsystem: Amino Acid Metabolism